One subsystem of Path2Models BMID000000140509, a genome-scale metabolic model of Pedobacter saltans (strain ATCC 51119 / DSM 12145 / JCM 21818 / LMG 10337 / NBRC 100064 / NCIMB 13643): 28 reactions and 53 genes.
The model assigns no subsystems; reactions are grouped by the KEGG pathway of their KEGG reaction, so a group may be only a fragment of its pathway. Arrows are two-way because the pipeline did not curate directions.

reaction | equation | compartment | EC | gene rule | PMID
ATP:L-aspartate 4-phosphotransferase | ATP + L-aspartate(1-) <-> 4-phosphonato-L-aspartic acid(2-) + ADP | intracellular | 2.7.2.4 | Pedsa_0917 or Pedsa_1481 or Pedsa_3397 or MetaCyc_GHB2_936_MONOMER or MetaCyc_GHB2_1510_MONOMER | -
L-Aspartate-4-semialdehyde:NADP+ oxidoreductase (phosphorylating) | H(+) + 4-phosphonato-L-aspartic acid(2-) + NADPH <-> L-aspartate 4-semialdehyde + NADP(+) + phosphate | intracellular | 1.2.1.11 | Pedsa_3832 or MetaCyc_GHB2_321_MONOMER or MetaCyc_GHB2_3899_MONOMER | -
L-Homoserine:NAD+ oxidoreductase | H(+) + NADH(2-) + L-aspartate 4-semialdehyde <-> L-homoserine zwitterion + NAD(+) | intracellular | 1.1.1.3 | Pedsa_1157 or Pedsa_3397 | -
ATP:L-homoserine O-phosphotransferase | H(+) + O-phosphonato-L-homoserine(2-) + ADP <-> ATP + L-homoserine zwitterion | intracellular | 2.7.1.39 | Pedsa_3398 or MetaCyc_GHB2_3462_MONOMER | -
L-homoserine:NADP+ oxidoreductase | H(+) + L-aspartate 4-semialdehyde + NADPH <-> L-homoserine zwitterion + NADP(+) | intracellular | 1.1.1.3 | Pedsa_1157 or Pedsa_3397 or MetaCyc_GHB2_1181_MONOMER or MetaCyc_GHB2_3461_MONOMER | -
D-Glycerate:NADP+ 2-oxidoreductase | H(+) + 3-hydroxypyruvate + NADPH <-> D-glycerate + NADP(+) | intracellular | 1.1.1.79, 1.1.1.81, 1.1.1.92 | Pedsa_3812 | -
D-Glycerate:NAD+ 2-oxidoreductase | H(+) + NADH(2-) + 3-hydroxypyruvate <-> D-glycerate + NAD(+) | intracellular | 1.1.1.26, 1.1.1.29, 1.1.1.79, 1.1.1.81 | Pedsa_3812 | -
ATP:(R)-glycerate 3-phosphotransferase | H(+) + 3-phospho-D-glycerate + ADP <-> D-glycerate + ATP | intracellular | 2.7.1.31 | MetaCyc_GHB2_3879_MONOMER | -
3-Phospho-D-glycerate:NAD+ 2-oxidoreductase | H(+) + NADH(2-) + 3-phospho-hydroxypyruvate <-> 3-phospho-D-glycerate + NAD(+) | intracellular | 1.1.1.95 | Pedsa_1001 or Pedsa_3301 or Pedsa_3565 or MetaCyc_GHB2_1024_MONOMER | -
2-Phospho-D-glycerate 2,3-phosphomutase | 3-phospho-D-glycerate <-> 2-phospho-D-glycerate | intracellular | 5.4.2.1, 5.4.2.4 | Pedsa_1152 or Pedsa_1771 or Pedsa_2036 or MetaCyc_GHB2_1036_MONOMER or MetaCyc_GHB2_1176_MONOMER or MetaCyc_GHB2_1800_MONOMER or MetaCyc_GHB2_2067_MONOMER | -
dihydrolipoylprotein:NAD+ oxidoreductase | H(+) + NADH(2-) + lipoylprotein <-> dihydrolipoylprotein + NAD(+) | intracellular | 1.8.1.4 | Pedsa_0439 or Pedsa_2463 | -
S-aminomethyldihydrolipoylprotein:(6S)-tetrahydrofolate aminomethyltransferase (ammonia-forming) | NH4(+) + dihydrolipoylprotein + (6R)-5,10-methylenetetrahydrofolate <-> (6S)-5,6,7,8-tetrahydrofolate + S(8)-aminomethyldihydrolipoylprotein | intracellular | 2.1.2.10 | Pedsa_3384 or Pedsa_3259 | -
glycine:lipoylprotein oxidoreductase (decarboxylating and acceptor-aminomethylating) | CO(2) + S(8)-aminomethyldihydrolipoylprotein <-> glycine + lipoylprotein | intracellular | 1.4.4.2 | Pedsa_2373 | -
5,10-Methylenetetrahydrofolate:glycine hydroxymethyltransferase | (6R)-5,10-methylenetetrahydrofolate + H2O + glycine <-> L-serine + (6S)-5,6,7,8-tetrahydrofolate | intracellular | 2.1.2.1 | Pedsa_3259 or Pedsa_3384 or MetaCyc_GHB2_3320_MONOMER | -
L-serine ammonia-lyase | NH4(+) + pyruvate <-> L-serine | intracellular | 4.2.1.13, 4.3.1.15, 4.3.1.17, 4.3.1.19 | Pedsa_0661 or Pedsa_2360 or MetaCyc_GHB2_674_MONOMER | -
CDP-diacylglycerol:L-serine 3-phosphatidyltransferase | H(+) + CMP + 3-sn-phosphatidyl-L-serine <-> a CDP-diacylglycerol + L-serine | intracellular | 2.7.8.8 | Pedsa_2101 | -
L-serine hydro-lyase [adding 1-C-(indol-3-yl)glycerol 3-phosphate; L-tryptophan and glyceraldehyde-3-phosphate-forming] | H2O + D-glyceraldehyde 3-phosphate + L-tryptophan zwitterion <-> L-serine + (1S,2R)-1-C-(indol-3-yl)glycerol 3-phosphate(2-) | intracellular | 4.2.1.20 | Pedsa_0536 or Pedsa_1395 or Pedsa_1396 or MetaCyc_GHB2_546_MONOMER or MetaCyc_GHB2_1422_MONOMER or MetaCyc_GHB2_1423_MONOMER | -
L-Serine:glyoxylate aminotransferase | L-serine + glyoxylate <-> glycine + 3-hydroxypyruvate | intracellular | 2.6.1.45 | Pedsa_3259 | -
Acetyl-CoA:glycine C-acetyltransferase | H(+) + CoA + L-2-amino-3-oxobutanoate <-> acetyl-CoA(4-) + glycine | intracellular | 2.3.1.29, 2.3.1.37 | Pedsa_0139 or MetaCyc_GHB2_140_MONOMER | -
O-phospho-L-serine phosphohydrolase | H2O + O-phospho-L-serine <-> L-serine + phosphate | intracellular | 3.1.3.2, 3.1.3.26, 3.1.3.3, 3.1.3.8 | - | -
L-serine hydro-lyase (adding homocysteine; L-cystathionine-forming) | H2O + L-cystathionine dizwitterion <-> homocysteine zwitterion + L-serine | intracellular | 4.2.1.22 | MetaCyc_GHB2_3738_MONOMER | -
Trimethylaminoacetate:L-homosysteine S-methyltransferase | homocysteine zwitterion + betaine <-> N,N-dimethylglycine zwitterion + L-methionine zwitterion | intracellular | 2.1.1.5 | Pedsa_0990 or Pedsa_3416 | -
L-threonine:NAD+ oxidoreductase | 2 H(+) + NADH(2-) + L-2-amino-3-oxobutanoate <-> L-threonine zwitterion + NAD(+) | intracellular | 1.1.1.103 | - | -
L-threonine ammonia-lyase (2-oxobutanoate-forming) | NH4(+) + 2-oxobutanoate <-> L-threonine zwitterion | intracellular | 4.3.1.19 | Pedsa_2360 or MetaCyc_GHB2_674_MONOMER or MetaCyc_GHB2_2407_MONOMER | -
O-phospho-L-homoserine phosphate-lyase (adding water;L-threonine-forming) | O-phosphonato-L-homoserine(2-) + H2O <-> L-threonine zwitterion + phosphate | intracellular | 4.2.3.1, 4.2.99.2 | Pedsa_3401 or MetaCyc_GHB2_3465_MONOMER | -
3-Phosphoserine:2-oxoglutarate aminotransferase | 2-oxoglutarate + O-phospho-L-serine <-> 3-phospho-hydroxypyruvate + L-glutamate | intracellular | 2.6.1.52 | Pedsa_1000 or MetaCyc_GHB2_1023_MONOMER | -
L-cystathionine cysteine-lyase (deaminating; 2-oxobutanoate-forming) | H2O + L-cystathionine dizwitterion <-> NH4(+) + 2-oxobutanoate + L-cysteine zwitterion | intracellular | 4.4.1.1 | MetaCyc_GHB2_240_MONOMER | -
aminoacetone:oxygen oxidoreductase(deaminating) | NH4(+) + hydrogen peroxide + methylglyoxal <-> ammonioacetone + H2O + dioxygen | intracellular | 1.4.3.21, 1.4.3.4 | - | -

Genes: Pedsa_1152, Pedsa_1771, Pedsa_2036, MetaCyc_GHB2_1036_MONOMER, MetaCyc_GHB2_1176_MONOMER, MetaCyc_GHB2_1800_MONOMER, MetaCyc_GHB2_2067_MONOMER, Pedsa_1001, Pedsa_3301, Pedsa_3565, MetaCyc_GHB2_1024_MONOMER, Pedsa_0917, Pedsa_1481, Pedsa_3397, MetaCyc_GHB2_936_MONOMER, MetaCyc_GHB2_1510_MONOMER, Pedsa_1000, MetaCyc_GHB2_1023_MONOMER, Pedsa_3259, Pedsa_3384, MetaCyc_GHB2_3320_MONOMER, Pedsa_2360, MetaCyc_GHB2_674_MONOMER, MetaCyc_GHB2_2407_MONOMER, Pedsa_3401, MetaCyc_GHB2_3465_MONOMER, Pedsa_0139, MetaCyc_GHB2_140_MONOMER, Pedsa_3832, MetaCyc_GHB2_321_MONOMER, MetaCyc_GHB2_3899_MONOMER, Pedsa_0661, Pedsa_3398, MetaCyc_GHB2_3462_MONOMER, Pedsa_2373, Pedsa_1157, MetaCyc_GHB2_1181_MONOMER, MetaCyc_GHB2_3461_MONOMER, Pedsa_3812, Pedsa_0439, Pedsa_2463, Pedsa_2101, Pedsa_0536, Pedsa_1395, Pedsa_1396, MetaCyc_GHB2_546_MONOMER, MetaCyc_GHB2_1422_MONOMER, MetaCyc_GHB2_1423_MONOMER, Pedsa_0990, Pedsa_3416, MetaCyc_GHB2_3879_MONOMER, MetaCyc_GHB2_240_MONOMER, MetaCyc_GHB2_3738_MONOMER

Subsystem: Glycine, serine and threonine metabolism